Others in Enterococcus faecalis TX0860
Subsystem of AGORA2 Enterococcus faecalis TX0860, a genome-scale metabolic model of Enterococcus faecalis TX0860, version 2.01. It holds 3 reactions and 6 genes.

- Water + Trimetaphosphate ⇌ proton + triphosphate(5-) in the cytosol. Trimetaphosphate hydrolase, encoded by WP_002389647.1.
- ATP + Dephospho-CoA + proton ⇌ Adenine + 2-(5-triphosphoribosyl)-3-dephospho-CoA in the cytosol. triphosphoribosyl-dephospho-CoA synthase, encoded by WP_002356624.1 or HMPREF9515_RS04835 or HMPREF9515_RS17970 or WP_002358353.1.
- Water + Peptide-L-methionine + Oxidized thioredoxin ⇌ Peptide-L-methionine (R)-S-oxide + Reduced thioredoxin in the cytosol. Peptide-methionine thioredoxin-disulfide S-oxidoreductase, encoded by HMPREF9515_RS16055. MetaNetX MNXR85179.

Genes: WP_002389647.1, WP_002356624.1, HMPREF9515_RS04835, HMPREF9515_RS17970, WP_002358353.1, HMPREF9515_RS16055